Sulfur metabolism in Campylobacter jejuni subsp jejuni PT14
Subsystem of AGORA2 Campylobacter jejuni subsp jejuni PT14, a genome-scale metabolic model of Campylobacter jejuni subsp jejuni PT14, version 2.01. It holds 5 reactions and 8 genes.

1. S-Alkyl-L-cysteine S-oxide alkyl-sulfenate-lyase
   S-Alkyl-L-cysteine S-oxide ⇌ 2-aminoacrylic acid + Alkyl sulfenate  (cytosol)
   Genes: A911_RS06880 or A911_RS06885 or WP_002858365.1

2. thiol-containing-reductant:hydroperoxide oxidoreductase
   2 Aryl thiol + Hydroperoxide ⇌ H2O + alcohol + Oxidized thiol-containing reductant (R-S-S-R)  (cytosol)
   Genes: WP_002854561.1

3. 2-mercaptoethanesulfonate,acetoacetate:NADP+ oxidoreductase
   Acetoacetate + Coenzyme M + NADP+ ⇌ CO2 + NADPH + 2-(2-Oxopropylthio)ethanesulfonate  (cytosol)
   Genes: WP_015016419.1

4. Thioredoxin reductase (EC 1.8.1.9)
   H+ + NADPH + Oxidized thioredoxin ⇌ NADP+ + Reduced thioredoxin  (cytosol)
   Genes: A911_RS00735 or A911_RS02770

5. Thiosulfate thiol sulfurtransferase
   2 Reduced glutathione + thiosulfate(2-) ⇌ Oxidized glutathione + Hydrogen sulfide + Sulfite  (cytosol)
   Genes: A911_RS01165

Genes: A911_RS06880, A911_RS06885, WP_002858365.1, WP_002854561.1, WP_015016419.1, A911_RS00735, A911_RS02770, A911_RS01165